Pathway: RNA polymerase - Brachyspira hyodysenteriae JR80
KEGG pathway bhyj03020
Organism: Brachyspira hyodysenteriae JR80 (Prokaryotes > Bacteria > Spirochaetota > Brachyspira)
Derived from the reference map by orthology, which does not show that the pathway is active here.
Only part of this genome's gene assignments is listed here.
Class: Genetic Information Processing > Transcription

[Genes]
  rpoB (JR80WH_002136): DNA-directed RNA polymerase subunit beta [K03043; EC 2.7.7.6]
  rpoC (JR80WH_002137): DNA-directed RNA polymerase subunit beta' [K03046; EC 2.7.7.6]
